One subsystem of NT5040 (franciscozorrilla/melanie_screen_GEMs), a genome-scale metabolic model of an organism or community that the file does not name: 105 reactions and 34 genes.
The model file names no subsystems; reactions are grouped by the subsystem or pathway that their identifiers have in BiGG, VMH, KEGG or MetaCyc, so a group may be only a fragment of its pathway.

1. 3-oxoacyl-[acyl-carrier-protein] reductase (n-C4:0), EC 1.1.1.100
   Acetoacetyl-ACP + H+ + NADPH ⇌ (3R)-3-Hydroxyacyl-[acyl-carrier protein] + NADP+  (cytosol)
   Genes: NZ_DS499516_1_282 or NZ_DS499546_1_43

2. 3-hydroxyacyl-[acyl-carrier-protein] dehydratase (n-C4:0), EC 4.2.1.58
   (3R)-3-Hydroxyacyl-[acyl-carrier protein] → But-2-enoyl-[acyl-carrier protein] + H2O  (cytosol)
   Genes: NZ_DS499546_1_46

3. Enoyl-[acyl-carrier-protein] reductase (NADH) (n-C4:0), EC 2.3.1.-
   But-2-enoyl-[acyl-carrier protein] + H+ + NADH → Butyryl-ACP (n-C4:0ACP) + NAD+  (cytosol)
   Genes: NZ_DS499546_1_42

4. 3-oxoacyl-[acyl-carrier-protein] synthase (n-C6:0), EC 2.3.1.86
   Butyryl-ACP (n-C4:0ACP) + H+ + Malonyl-[acyl-carrier protein] → 3-Oxohexanoyl-[acyl-carrier protein] + Acyl carrier protein + CO2  (cytosol)
   Genes: NZ_DS499546_1_41 or NZ_DS499546_1_44

5. 3-oxoacyl-[acyl-carrier-protein] reductase (n-C6:0), EC 2.3.1.86
   3-Oxohexanoyl-[acyl-carrier protein] + H+ + NADPH ⇌ (R)-3-Hydroxyhexanoyl-[acyl-carrier protein] + NADP+  (cytosol)
   Genes: NZ_DS499516_1_282 or NZ_DS499546_1_43

6. 3-hydroxyacyl-[acyl-carrier-protein] dehydratase (n-C6:0), EC 4.2.1.59
   (R)-3-Hydroxyhexanoyl-[acyl-carrier protein] → H2O + Trans-Hex-2-enoyl-[acyl-carrier protein]  (cytosol)
   Genes: NZ_DS499546_1_46

7. Enoyl-[acyl-carrier-protein] reductase (NADH) (n-C6:0), EC 2.3.1.-
   H+ + NADH + Trans-Hex-2-enoyl-[acyl-carrier protein] → Hexanoyl-ACP (n-C6:0ACP) + NAD+  (cytosol)
   Genes: NZ_DS499546_1_42

8. 3-oxoacyl-[acyl-carrier-protein] synthase (n-C8:0), EC 2.3.1.86
   H+ + Hexanoyl-ACP (n-C6:0ACP) + Malonyl-[acyl-carrier protein] → 3-Oxooctanoyl-[acyl-carrier protein] + Acyl carrier protein + CO2  (cytosol)
   Genes: NZ_DS499546_1_41 or NZ_DS499546_1_44

9. 3-oxoacyl-[acyl-carrier-protein] reductase (n-C8:0), EC 2.3.1.86
   3-Oxooctanoyl-[acyl-carrier protein] + H+ + NADPH ⇌ (R)-3-Hydroxyoctanoyl-[acyl-carrier protein] + NADP+  (cytosol)
   Genes: NZ_DS499516_1_282 or NZ_DS499546_1_43

10. 3-hydroxyacyl-[acyl-carrier-protein] dehydratase (n-C8:0), EC 4.2.1.59
   (R)-3-Hydroxyoctanoyl-[acyl-carrier protein] → H2O + Trans-Oct-2-enoyl-[acyl-carrier protein]  (cytosol)
   Genes: NZ_DS499546_1_46

11. Enoyl-[acyl-carrier-protein] reductase (NADH) (n-C8:0), EC 2.3.1.-
   H+ + NADH + Trans-Oct-2-enoyl-[acyl-carrier protein] → NAD+ + Octanoyl-ACP (n-C8:0ACP)  (cytosol)
   Genes: NZ_DS499546_1_42

12. 3-oxoacyl-[acyl-carrier-protein] synthase (n-C10:0), EC 2.3.1.86
   H+ + Malonyl-[acyl-carrier protein] + Octanoyl-ACP (n-C8:0ACP) → 3-Oxodecanoyl-[acyl-carrier protein] + Acyl carrier protein + CO2  (cytosol)
   Genes: NZ_DS499546_1_41 or NZ_DS499546_1_44

13. 3-oxoacyl-[acyl-carrier-protein] reductase (n-C10:0), EC 2.3.1.86
   3-Oxodecanoyl-[acyl-carrier protein] + H+ + NADPH ⇌ (R)-3-Hydroxydecanoyl-[acyl-carrier protein] + NADP+  (cytosol)
   Genes: NZ_DS499516_1_282 or NZ_DS499546_1_43

14. 3-hydroxyacyl-[acyl-carrier-protein] dehydratase (n-C10:0), EC 4.2.1.59
   (R)-3-Hydroxydecanoyl-[acyl-carrier protein] → H2O + Trans-Dec-2-enoyl-[acyl-carrier protein]  (cytosol)
   Genes: NZ_DS499546_1_46

15. Enoyl-[acyl-carrier-protein] reductase (NADH) (n-C10:0), EC 2.3.1.-
   H+ + NADH + Trans-Dec-2-enoyl-[acyl-carrier protein] → Decanoyl-ACP (n-C10:0ACP) + NAD+  (cytosol)
   Genes: NZ_DS499546_1_42

16. 3-oxoacyl-[acyl-carrier-protein] synthase (n-C12:0), EC 2.3.1.86
   Decanoyl-ACP (n-C10:0ACP) + H+ + Malonyl-[acyl-carrier protein] → 3-Oxododecanoyl-[acyl-carrier protein] + Acyl carrier protein + CO2  (cytosol)
   Genes: NZ_DS499546_1_41 or NZ_DS499546_1_44

17. 3-oxoacyl-[acyl-carrier-protein] reductase (n-C12:0), EC 2.3.1.86
   3-Oxododecanoyl-[acyl-carrier protein] + H+ + NADPH ⇌ (R)-3-Hydroxydodecanoyl-[acyl-carrier protein] + NADP+  (cytosol)
   Genes: NZ_DS499516_1_282 or NZ_DS499546_1_43

18. 3-hydroxyacyl-[acyl-carrier-protein] dehydratase (n-C12:0), EC 4.2.1.59
   (R)-3-Hydroxydodecanoyl-[acyl-carrier protein] → H2O + Trans-Dodec-2-enoyl-[acyl-carrier protein]  (cytosol)
   Genes: NZ_DS499546_1_46

19. Enoyl-[acyl-carrier-protein] reductase (NADH) (n-C12:0), EC 2.3.1.-
   H+ + NADH + Trans-Dodec-2-enoyl-[acyl-carrier protein] → Dodecanoyl-ACP (n-C12:0ACP) + NAD+  (cytosol)
   Genes: NZ_DS499546_1_42

20. 3-oxoacyl-[acyl-carrier-protein] synthase (n-C14:0), EC 2.3.1.86
   Dodecanoyl-ACP (n-C12:0ACP) + H+ + Malonyl-[acyl-carrier protein] → 3-Oxotetradecanoyl-[acyl-carrier protein] + Acyl carrier protein + CO2  (cytosol)
   Genes: NZ_DS499546_1_41 or NZ_DS499546_1_44

21. 3-oxoacyl-[acyl-carrier-protein] reductase (n-C14:0), EC 2.3.1.86
   3-Oxotetradecanoyl-[acyl-carrier protein] + H+ + NADPH ⇌ (R)-3-Hydroxytetradecanoyl-[acyl-carrier protein] + NADP+  (cytosol)
   Genes: NZ_DS499516_1_282 or NZ_DS499546_1_43

22. 3-hydroxyacyl-[acyl-carrier-protein] dehydratase (n-C14:0), EC 4.2.1.59
   (R)-3-Hydroxytetradecanoyl-[acyl-carrier protein] → H2O + Trans-Tetradec-2-enoyl-[acyl-carrier protein]  (cytosol)
   Genes: NZ_DS499546_1_46

23. Enoyl-[acyl-carrier-protein] reductase (NADH) (n-C14:0), EC 2.3.1.-
   H+ + NADH + Trans-Tetradec-2-enoyl-[acyl-carrier protein] → Myristoyl-ACP (n-C14:0ACP) + NAD+  (cytosol)
   Genes: NZ_DS499546_1_42

24. 3-oxoacyl-[acyl-carrier-protein] synthase (n-C16:0), EC 2.3.1.86
   H+ + Malonyl-[acyl-carrier protein] + Myristoyl-ACP (n-C14:0ACP) → 3-Oxohexadecanoyl-[acyl-carrier protein] + Acyl carrier protein + CO2  (cytosol)
   Genes: NZ_DS499546_1_41 or NZ_DS499546_1_44

25. 3-oxoacyl-[acyl-carrier-protein] reductase (n-C16:0), EC 2.3.1.86
   3-Oxohexadecanoyl-[acyl-carrier protein] + H+ + NADPH ⇌ R-3-hydroxypalmitoyl-[acyl-carrier protein] + NADP+  (cytosol)
   Genes: NZ_DS499516_1_282 or NZ_DS499546_1_43

26. 3-hydroxyacyl-[acyl-carrier-protein] dehydratase (n-C16:0), EC 4.2.1.59
   R-3-hydroxypalmitoyl-[acyl-carrier protein] → H2O + Trans-Hexadec-2-enoyl-[acyl-carrier protein]  (cytosol)
   Genes: NZ_DS499546_1_46

27. Enoyl-[acyl-carrier-protein] reductase (NADH) (n-C16:0), EC 1.3.1.9
   H+ + NADH + Trans-Hexadec-2-enoyl-[acyl-carrier protein] → NAD+ + Palmitoyl-ACP (n-C16:0ACP)  (cytosol)
   Genes: NZ_DS499546_1_42

28. 3-oxoacyl-[acyl-carrier-protein] synthase (n-C18:0), EC 2.3.1.41
   H+ + Malonyl-[acyl-carrier protein] + Palmitoyl-ACP (n-C16:0ACP) → 3-Oxooctadecanoyl-[acyl-carrier protein] + Acyl carrier protein + CO2  (cytosol)
   Genes: NZ_DS499546_1_41 or NZ_DS499546_1_44

29. 3-oxoacyl-[acyl-carrier-protein] reductase (n-C18:0), EC 1.1.1.100
   3-Oxooctadecanoyl-[acyl-carrier protein] + H+ + NADPH ⇌ (R)-3-Hydroxyoctadecanoyl-[acyl-carrier protein] + NADP+  (cytosol)
   Genes: NZ_DS499516_1_282 or NZ_DS499546_1_43

30. 3-hydroxyacyl-[acyl-carrier-protein] dehydratase (n-C18:0), EC 4.2.1.61
   (R)-3-Hydroxyoctadecanoyl-[acyl-carrier protein] → H2O + Trans-octadec-2-enoyl-[acyl-carrier protein]  (cytosol)
   Genes: NZ_DS499546_1_46

31. Enoyl-[acyl-carrier-protein] reductase (NADH) (n-C18:0), EC 1.3.1.9
   H+ + NADH + Trans-octadec-2-enoyl-[acyl-carrier protein] → NAD+ + Octadecanoyl-ACP (n-C18:0ACP)  (cytosol)
   Genes: NZ_DS499546_1_42

32. Acyl-[acyl-carrier-protein] synthetase (n-C14:0), EC 6.2.1.20
   Acyl carrier protein + ATP + Tetradecanoate (n-C14:0) → AMP + Myristoyl-ACP (n-C14:0ACP) + Diphosphate  (cytosol)
   Genes: NZ_DS499546_1_50

33. Acyl-[acyl-carrier-protein] synthetase  (n-C14:1), EC 6.2.1.20
   Acyl carrier protein + ATP + Tetradecenoate (n-C14:1) → AMP + Diphosphate + Cis-tetradec-7-enoyl-[acyl-carrier protein] (n-C14:1)  (cytosol)
   Genes: NZ_DS499546_1_50

34. 3-oxoacyl-[acyl-carrier-protein] synthase (n-C16:1), EC 2.3.1.41
   H+ + Malonyl-[acyl-carrier protein] + Cis-tetradec-7-enoyl-[acyl-carrier protein] (n-C14:1) → 3-oxo-cis-palm-9-eoyl-[acyl-carrier protein] + Acyl carrier protein + CO2  (cytosol)
   Genes: NZ_DS499546_1_41 or NZ_DS499546_1_44

35. 3-oxoacyl-[acyl-carrier-protein] reductase (n-C16:1), EC 1.1.1.100
   3-oxo-cis-palm-9-eoyl-[acyl-carrier protein] + H+ + NADPH → (R)-3-hydroxy-cis-palm-9-eoyl-[acyl-carrier protein] + NADP+  (cytosol)
   Genes: NZ_DS499516_1_282 or NZ_DS499546_1_43

36. 3-hydroxyacyl-[acyl-carrier-protein] dehydratase (n-C16:1), EC 4.2.1.61
   (R)-3-hydroxy-cis-palm-9-eoyl-[acyl-carrier protein] → H2O + Trans-3-cis-9-palmitoleoyl-[acyl-carrier protein]  (cytosol)
   Genes: NZ_DS499546_1_46

37. Enoyl-[acyl-carrier-protein] reductase (NADH) (n-C16:1), EC 1.3.1.9
   H+ + NADH + Trans-3-cis-9-palmitoleoyl-[acyl-carrier protein] → Cis-hexadec-9-enoyl-[acyl-carrier protein] (n-C16:1) + NAD+  (cytosol)
   Genes: NZ_DS499546_1_42

38. 3-oxoacyl-[acyl-carrier-protein] synthase (n-C18:1), EC 2.3.1.179
   H+ + Cis-hexadec-9-enoyl-[acyl-carrier protein] (n-C16:1) + Malonyl-[acyl-carrier protein] → 3-oxo-cis-vacc-11-enoyl-[acyl-carrier protein] + Acyl carrier protein + CO2  (cytosol)
   Genes: NZ_DS499546_1_41 or NZ_DS499546_1_44

39. 3-oxoacyl-[acyl-carrier-protein] reductase (n-C18:1), EC 1.1.1.100
   3-oxo-cis-vacc-11-enoyl-[acyl-carrier protein] + H+ + NADPH → (R)-3-hydroxy-cis-vacc-11-enoyl-[acyl-carrier protein] + NADP+  (cytosol)
   Genes: NZ_DS499516_1_282 or NZ_DS499546_1_43

40. 3-hydroxyacyl-[acyl-carrier-protein] dehydratase (n-C18:1), EC 4.2.1.61
   (R)-3-hydroxy-cis-vacc-11-enoyl-[acyl-carrier protein] → H2O + Trans-3-cis-11-vacceoyl-[acyl-carrier protein]  (cytosol)
   Genes: NZ_DS499546_1_46

41. Enoyl-[acyl-carrier-protein] reductase (NADH) (n-C18:1), EC 1.3.1.9
   H+ + NADH + Trans-3-cis-11-vacceoyl-[acyl-carrier protein] → NAD+ + Cis-octadec-11-enoyl-[acyl-carrier protein] (n-C18:1)  (cytosol)
   Genes: NZ_DS499546_1_42

42. Acyl-[acyl-carrier-protein] synthetase  (n-C16:0), EC 6.2.1.20
   Acyl carrier protein + ATP + Hexadecanoate (n-C16:0) → AMP + Palmitoyl-ACP (n-C16:0ACP) + Diphosphate  (cytosol)
   Genes: NZ_DS499546_1_50

43. Acyl-[acyl-carrier-protein] synthetase  (n-C16:1)
   Acyl carrier protein + ATP + Hexadecenoate (n-C16:1) → AMP + Cis-hexadec-9-enoyl-[acyl-carrier protein] (n-C16:1) + Diphosphate  (cytosol)
   Genes: NZ_DS499546_1_50

44. Acyl-[acyl-carrier-protein] synthetase  (n-C18:1)
   Acyl carrier protein + ATP + Octadecenoate (n-C18:1) → AMP + Cis-octadec-11-enoyl-[acyl-carrier protein] (n-C18:1) + Diphosphate  (cytosol)
   Genes: NZ_DS499546_1_50

45. Acyl-[acyl-carrier-protein] synthetase  (n-C18:0), EC 6.2.1.20
   Acyl carrier protein + ATP + Octadecanoate (n-C18:0) → AMP + Octadecanoyl-ACP (n-C18:0ACP) + Diphosphate  (cytosol)
   Genes: NZ_DS499546_1_50

46. Acyl-[acyl-carrier-protein] synthetase  (n-C12:0), EC 6.2.1.
   Acyl carrier protein + ATP + Dodecanoate (n-C12:0) → AMP + Dodecanoyl-ACP (n-C12:0ACP) + Diphosphate  (cytosol)
   Genes: NZ_DS499546_1_50

47. Acyl-[acyl-carrier-protein] synthetase  (n-C10:0), EC 6.2.1.20
   Acyl carrier protein + ATP + Decanoate (n-C10:0) → AMP + Decanoyl-ACP (n-C10:0ACP) + Diphosphate  (cytosol)
   Genes: NZ_DS499546_1_50

48. Fatty-acyl-ACP hydrolase, EC 3.1.2.21
   Decanoyl-ACP (n-C10:0ACP) + H2O → Acyl carrier protein + Decanoate (n-C10:0) + H+  (cytosol)

49. Acyl-[acyl-carrier-protein] synthetase  (n-C8:0), EC 6.2.1.
   Acyl carrier protein + ATP + Octanoate (n-C8:0) → AMP + Octanoyl-ACP (n-C8:0ACP) + Diphosphate  (cytosol)
   Genes: NZ_DS499546_1_50

50. Fatty-acyl-ACP hydrolase, EC 3.1.2.21
   H2O + Octanoyl-ACP (n-C8:0ACP) → Acyl carrier protein + H+ + Octanoate (n-C8:0)  (cytosol)

51. Trans-2-decenoyl-ACP isomerase
   Trans-Dec-2-enoyl-[acyl-carrier protein] ⇌ Cis-dec-3-enoyl-[acyl-carrier protein] (n-C10:1)  (cytosol)

52. 3-oxoacyl-[acyl-carrier-protein] synthase (n-C12:1), EC 2.3.1.41
   Cis-dec-3-enoyl-[acyl-carrier protein] (n-C10:1) + H+ + Malonyl-[acyl-carrier protein] → 3-oxo-cis-dodec-5-enoyl-[acyl-carrier protein] + Acyl carrier protein + CO2  (cytosol)
   Genes: NZ_DS499546_1_41 or NZ_DS499546_1_44

53. 3-oxoacyl-[acyl-carrier-protein] reductase (n-C12:1), EC 1.1.1.100
   3-oxo-cis-dodec-5-enoyl-[acyl-carrier protein] + H+ + NADPH → (R)-3-hydroxy-cis-dodec-5-enoyl-[acyl-carrier protein] + NADP+  (cytosol)
   Genes: NZ_DS499516_1_282 or NZ_DS499546_1_43

54. 3-hydroxyacyl-[acyl-carrier-protein] dehydratase (n-C12:1), EC 4.2.1.61
   (R)-3-hydroxy-cis-dodec-5-enoyl-[acyl-carrier protein] → H2O + Trans-3-cis-5-dodecenoyl-[acyl-carrier protein]  (cytosol)
   Genes: NZ_DS499546_1_46

55. Enoyl-[acyl-carrier-protein] reductase (NADH) (n-C12:1), EC 1.3.1.9
   H+ + NADH + Trans-3-cis-5-dodecenoyl-[acyl-carrier protein] → Cis-dodec-5-enoyl-[acyl-carrier protein] (n-C12:1) + NAD+  (cytosol)
   Genes: NZ_DS499546_1_42

56. 3-oxoacyl-[acyl-carrier-protein] synthase (n-C14:1), EC 2.3.1.41
   Cis-dodec-5-enoyl-[acyl-carrier protein] (n-C12:1) + H+ + Malonyl-[acyl-carrier protein] → 3-oxo-cis-myristol-7-eoyl-[acyl-carrier protein] + Acyl carrier protein + CO2  (cytosol)
   Genes: NZ_DS499546_1_41 or NZ_DS499546_1_44

57. 3-oxoacyl-[acyl-carrier-protein] reductase (n-C14:1), EC 1.1.1.100
   3-oxo-cis-myristol-7-eoyl-[acyl-carrier protein] + H+ + NADPH → (R)-3-hydroxy-cis-myristol-7-eoyl-[acyl-carrier protein] + NADP+  (cytosol)
   Genes: NZ_DS499516_1_282 or NZ_DS499546_1_43

58. 3-hydroxyacyl-[acyl-carrier-protein] dehydratase (n-C14:1), EC 4.2.1.61
   (R)-3-hydroxy-cis-myristol-7-eoyl-[acyl-carrier protein] → H2O + Trans-3-cis-7-myristoleoyl-[acyl-carrier protein]  (cytosol)
   Genes: NZ_DS499546_1_46

59. Enoyl-[acyl-carrier-protein] reductase (NADH) (n-C14:1), EC 1.3.1.9
   H+ + NADH + Trans-3-cis-7-myristoleoyl-[acyl-carrier protein] → NAD+ + Cis-tetradec-7-enoyl-[acyl-carrier protein] (n-C14:1)  (cytosol)
   Genes: NZ_DS499546_1_42

60. D-alanine-D-alanine ligase (reversible), EC 6.3.2.4
   2 D-Alanine + ATP ⇌ ADP + D-Alanyl-D-alanine + H+ + Phosphate  (cytosol)
   Genes: NZ_DS499510_1_83 or NZ_DS499540_1_41

61. UDP-N-acetylmuramoyl-L-alanyl-D-glutamyl-meso-2,6-diaminopimeloyl-D-alanyl-D-alanine synthetase, EC 6.3.2.10
   D-Alanyl-D-alanine + ATP + UDP-N-acetylmuramoyl-L-alanyl-D-gamma-glutamyl-meso-2,6-diaminopimelate → ADP + H+ + Phosphate + UDP-N-acetylmuramoyl-L-alanyl-D-glutamyl-meso-2,6-diaminopimeloyl-D-alanyl-D-alanine  (cytosol)
   Genes: NZ_DS499510_1_81

62. Phospho-N-acetylmuramoyl-pentapeptide-transferase (meso-2,6-diaminopimelate), EC 2.7.8.13
   Undecaprenyl phosphate + UDP-N-acetylmuramoyl-L-alanyl-D-glutamyl-meso-2,6-diaminopimeloyl-D-alanyl-D-alanine → Undecaprenyl-diphospho-N-acetylmuramoyl-L-alanyl-D-glutamyl-meso-2,6-diaminopimeloyl-D-alanyl-D-alanine + UMP  (cytosol)
   Genes: NZ_DS499551_1_43

63. UDP-N-acetylglucosamine-N-acetylmuramyl-(pentapeptide)pyrophosphoryl-undecaprenol N-acetylglucosamine transferase, EC 2.4.1.227
   UDP-N-acetyl-D-glucosamine + Undecaprenyl-diphospho-N-acetylmuramoyl-L-alanyl-D-glutamyl-meso-2,6-diaminopimeloyl-D-alanyl-D-alanine → H+ + Undecaprenyl-diphospho-N-acetylmuramoyl-(N-acetylglucosamine)-L-ala-D-glu-meso-2,6-diaminopimeloyl-D-ala-D-ala + UDP  (cytosol)
   Genes: NZ_DS499551_1_45

64. Fatty-acid-CoA thioesterase (tetradecanoate), EC 3.1.2.2
   H2O + Tetradecanoyl-CoA (n-C14:0CoA) → CoA + H+ + Tetradecanoate (n-C14:0)  (cytosol)

65. Fatty-acid-CoA thioesterase (hexadecanoate), EC 3.1.2.22
   H2O + Palmitoyl-CoA (n-C16:0CoA) → CoA + H+ + Hexadecanoate (n-C16:0)  (cytosol)

66. Fatty-acid-CoA ligase (tetradecenoate transport via vectoral Co-A coupling)
   ATP [cytosol] + CoA [cytosol] + H+ [periplasm] + Tetradecenoate (n-C14:1) [periplasm] → AMP [cytosol] + H+ [cytosol] + Diphosphate [cytosol] + Tetradecenoyl-CoA (n-C14:1CoA) [cytosol]

67. Fatty-acid-CoA thioesterase (tetradecenoate)
   H2O + Tetradecenoyl-CoA (n-C14:1CoA) → CoA + H+ + Tetradecenoate (n-C14:1)  (cytosol)

68. Fatty-acid-CoA ligase (hexadecenoate transport via vectoral Co-A coupling)
   ATP [cytosol] + CoA [cytosol] + H+ [periplasm] + Hexadecenoate (n-C16:1) [periplasm] → AMP [cytosol] + H+ [cytosol] + Hexadecenoyl-CoA (n-C16:1CoA) [cytosol] + Diphosphate [cytosol]

69. Fatty-acid-CoA thioesterase (hexadecenoate)
   H2O + Hexadecenoyl-CoA (n-C16:1CoA) → CoA + H+ + Hexadecenoate (n-C16:1)  (cytosol)

70. Glucosamine-1-phosphate N-acetyltransferase, EC 2.3.1.157
   Acetyl-CoA + D-Glucosamine 1-phosphate → N-Acetyl-D-glucosamine 1-phosphate + CoA + H+  (cytosol)
   Genes: NZ_DS499543_1_26

71. UDP-N-acetylglucosamine diphosphorylase, EC 2.7.7.23
   N-Acetyl-D-glucosamine 1-phosphate + H+ + UTP → Diphosphate + UDP-N-acetyl-D-glucosamine  (cytosol)
   Genes: NZ_DS499543_1_26

72. UDP-N-acetylglucosamine 1-carboxyvinyltransferase, EC 2.5.1.7
   Phosphoenolpyruvate + UDP-N-acetyl-D-glucosamine → Phosphate + UDP-N-acetyl-3-O-(1-carboxyvinyl)-D-glucosamine  (cytosol)
   Genes: NZ_DS499535_1_12 or NZ_DS499551_1_46

73. UDP-N-acetylenolpyruvoylglucosamine reductase, EC 1.3.1.98
   H+ + NADPH + UDP-N-acetyl-3-O-(1-carboxyvinyl)-D-glucosamine → NADP+ + UDP-N-acetylmuramate  (cytosol)
   Genes: NZ_DS499544_1_65

74. UDP-N-acetylmuramoyl-L-alanine synthetase, EC 6.3.2.8
   L-Alanine + ATP + UDP-N-acetylmuramate → ADP + H+ + Phosphate + UDP-N-acetylmuramoyl-L-alanine  (cytosol)
   Genes: NZ_DS499540_1_35

75. UDP-N-acetylmuramoyl-L-alanyl-D-glutamate synthetase, EC 6.3.2.9
   ATP + D-Glutamate + UDP-N-acetylmuramoyl-L-alanine → ADP + H+ + Phosphate + UDP-N-acetylmuramoyl-L-alanyl-D-glutamate  (cytosol)
   Genes: NZ_DS499541_1_78

76. UDP-N-acetylmuramoyl-L-alanyl-D-glutamyl-meso-2,6-diaminopimelate synthetase, EC 6.3.2.13
   Meso-2,6-Diaminoheptanedioate + ATP + UDP-N-acetylmuramoyl-L-alanyl-D-glutamate → ADP + H+ + Phosphate + UDP-N-acetylmuramoyl-L-alanyl-D-gamma-glutamyl-meso-2,6-diaminopimelate  (cytosol)
   Genes: NZ_DS499541_1_44 or NZ_DS499551_1_42

77. Alpha-D-glucose cytidylyltransferase, EC 2.7.7.33
   CTP + D-Glucose 1-phosphate + H+ ⇌ Diphosphate + CDP-glucose  (cytosol)
   Genes: NZ_DS499551_1_222

78. CDP glucose 4 6 dehydratase, EC 4.2.1.45
   CDP-glucose → H2O + CDP-4-dehydro-6-deoxy-D-glucose  (cytosol)

79. CDP 4 dehydro 6 deoxyglucose reductase
   H+ + NADH + CDP-4-dehydro-6-deoxy-D-glucose → H2O + NAD+ + CDP-4-dehydro-3-6-dideoxy-D-glucose  (cytosol)

80. CDP abequose synthase
   H+ + NADH + CDP-4-dehydro-3-6-dideoxy-D-glucose → NAD+ + CDP-abequose  (cytosol)

81. Abequosyl transferase
   CDP-abequose + Undecaprenyl diphosphate galactose-rhamnose-mannose → CDP + H+ + Undecaprenyl diphosphate galactose-rhamnose-mannose-abequose  (cytosol)

82. O-antigen Acetyl-Transferase
   Acetyl-CoA + Undecaprenyl diphosphate galactose-rhamnose-mannose-abequose → CoA + Undecaprenyl diphosphate galactose-rhamnose-mannose-abequose-acetyl  (cytosol)

83. Glucose-1-phosphate thymidylyltransferase, EC 2.7.7.24
   DTTP + D-Glucose 1-phosphate + H+ → DTDPglucose + Diphosphate  (cytosol)
   Genes: NZ_DS499530_1_11 or NZ_DS499551_1_222

84. DTDPglucose 4,6-dehydratase, EC 4.2.1.46
   DTDPglucose → DTDP-4-dehydro-6-deoxy-D-glucose + H2O  (cytosol)
   Genes: NZ_DS499530_1_12 or NZ_DS499551_1_224 or NZ_DS499551_1_225

85. DTDP-4-dehydrorhamnose 3,5-epimerase, EC 5.1.3.13
   DTDP-4-dehydro-6-deoxy-D-glucose → DTDP-4-dehydro-6-deoxy-L-mannose  (cytosol)
   Genes: NZ_DS499551_1_226

86. DTDP-4-dehydrorhamnose reductase, EC 1.1.1.133
   DTDP-4-dehydro-6-deoxy-L-mannose + H+ + NADPH → DTDP-L-rhamnose + NADP+  (cytosol)

87. Rhamnosyl transferase
   DTDP-L-rhamnose + Undecaprenyl diphosphate galactose → DTDP + H+ + Undecaprenyl diphosphate galactose-rhamnose  (cytosol)

88. Mannosyl transferase
   GDP-D-mannose + Undecaprenyl diphosphate galactose-rhamnose → GDP + H+ + Undecaprenyl diphosphate galactose-rhamnose-mannose  (cytosol)

89. UTP-glucose-1-phosphate uridylyltransferase (irreversible), EC 2.7.7.9
   D-Glucose 1-phosphate + H+ + UTP → Diphosphate + UDPglucose  (cytosol)
   Genes: NZ_DS499549_1_10

90. Glutamine-fructose-6-phosphate transaminase, EC 2.6.1.16
   D-Fructose 6-phosphate + L-Glutamine → D-Glucosamine 6-phosphate + L-Glutamate  (cytosol)
   Genes: NZ_DS499539_1_57

91. Phosphoglucosamine mutase, EC 5.4.2.10
   D-Glucosamine 1-phosphate ⇌ D-Glucosamine 6-phosphate  (cytosol)
   Genes: NZ_DS499516_1_272

92. Mannose-1-phosphate guanylyltransferase (GDP), EC 2.7.7.22
   GDP + H+ + D-Mannose 1-phosphate → GDP-D-mannose + Phosphate  (cytosol)

93. Murein D,D-carboxypeptidase (murein5p3p) (periplasm), EC 3.4.16.4
   H2O + Two linked disacharide pentapeptide and tripeptide murein units (uncrosslinked, middle of chain) → D-Alanine + Two linked disacharide tetrapeptide and tripeptide murein units (uncrosslinked, middle of chain)  (extracellular space)
   Genes: NZ_DS499513_1_54 or NZ_DS499525_1_11

94. Murein polymerizing transglycosylase
   2 Undecaprenyl-diphospho-N-acetylmuramoyl-(N-acetylglucosamine)-L-ala-D-glu-meso-2,6-diaminopimeloyl-D-ala-D-ala → 2 H+ + Two linked disacharide pentapeptide murein units (uncrosslinked, middle of chain) + 2 Undecaprenyl diphosphate  (extracellular space)
   Genes: NZ_DS499549_1_41

95. Murein crosslinking transpeptidase 1A:(A2pm->D-ala) (periplasm)
   Two linked disacharide pentapeptide murein units (uncrosslinked, middle of chain) → D-Alanine + Two disacharide linked murein units, pentapeptide crosslinked tetrapeptide (A2pm->D-ala) (middle of chain)  (extracellular space)
   Genes: NZ_DS499549_1_41

96. Murein D,D-carboxypeptidase (murein5px4p) (periplasm), EC 3.4.16.4
   H2O + Two disacharide linked murein units, pentapeptide crosslinked tetrapeptide (A2pm->D-ala) (middle of chain) → D-Alanine + Two disacharide linked murein units, tetrapeptide corsslinked tetrapeptide (A2pm->D-ala) (middle of chain)  (extracellular space)
   Genes: NZ_DS499513_1_54 or NZ_DS499525_1_11

97. Murein crosslinking transpeptidase 1B:(A2pm->A2pm) (periplasm)
   Two linked disacharide pentapeptide murein units (uncrosslinked, middle of chain) → D-Alanyl-D-alanine + Two disacharide linked murein units, pentapeptide corsslinked tripeptide (A2pm->A2pm) (middle of chain)  (extracellular space)
   Genes: NZ_DS499549_1_41

98. Murein D,D-carboxypeptidase (murein5p5p) (periplasm), EC 3.4.16.4
   H2O + Two linked disacharide pentapeptide murein units (uncrosslinked, middle of chain) → D-Alanine + Two linked disacharide pentapeptide and tetrapeptide murein units (uncrosslinked, middle of chain)  (extracellular space)
   Genes: NZ_DS499513_1_54 or NZ_DS499525_1_11

99. Murein D,D-carboxypeptidase (murein5p4p) (periplasm), EC 3.4.16.4
   H2O + Two linked disacharide pentapeptide and tetrapeptide murein units (uncrosslinked, middle of chain) → D-Alanine + Two linked disacharide tetrapeptide murein units (uncrosslinked, middle of chain)  (extracellular space)
   Genes: NZ_DS499513_1_54 or NZ_DS499525_1_11

100. Murein polymerizing transglycosylase 2 (three linked units)
   Two linked disacharide pentapeptide murein units (uncrosslinked, middle of chain) + Undecaprenyl-diphospho-N-acetylmuramoyl-(N-acetylglucosamine)-L-ala-D-glu-meso-2,6-diaminopimeloyl-D-ala-D-ala → H+ + Three linked disacharide pentapeptide murein units (uncrosslinked, middle of chain) + Undecaprenyl diphosphate  (extracellular space)
   Genes: NZ_DS499549_1_41

101. Murein crosslinking transpeptidase 1A:(A2pm->D-ala) (periplasm)
   Three linked disacharide pentapeptide murein units (uncrosslinked, middle of chain) → 2 D-Alanine + Three disacharide linked murein units (pentapeptide crosslinked tetrapeptide (A2pm->D-ala) tetrapeptide corsslinked tetrapeptide (A2pm->D-ala)) (middle of chain)  (extracellular space)
   Genes: NZ_DS499549_1_41

102. Murein D,D-carboxypeptidase (murein5px4px4p) (periplasm), EC 3.4.16.4
   H2O + Three disacharide linked murein units (pentapeptide crosslinked tetrapeptide (A2pm->D-ala) tetrapeptide corsslinked tetrapeptide (A2pm->D-ala)) (middle of chain) → D-Alanine + Three disacharide linked murein units (tetrapeptide crosslinked tetrapeptide (A2pm->D-ala) & tetrapeptide corsslinked tetrapeptide (A2pm->D-ala)) (middle of chain)  (extracellular space)
   Genes: NZ_DS499513_1_54 or NZ_DS499525_1_11

103. Undecaprenyl-diphosphatase (periplasm)
   H2O + Undecaprenyl diphosphate → H+ + Phosphate + Undecaprenyl phosphate  (extracellular space)
   Genes: NZ_DS499547_1_59

104. Undecaprenyl-diphosphatase
   H2O + Undecaprenyl diphosphate → H+ + Phosphate + Undecaprenyl phosphate  (cytosol)
   Genes: NZ_DS499546_1_39 or NZ_DS499547_1_59

105. Undecaprenol-phosphate galactosephosphotransferase
   2 H+ + Undecaprenyl phosphate + UDPgalactose → UMP + Undecaprenyl diphosphate galactose  (cytosol)

Subsystem: Cell Envelope Biosynthesis